One subsystem of Gut microbiome atlas model msp_0276, a genome-scale metabolic model of Flavonifractor sp. An10 (metagenomic species pangenome msp_0276): 10 reactions.
The model file names no subsystems; reactions are grouped by the subsystem or pathway that their identifiers have in BiGG, VMH, KEGG or MetaCyc, so a group may be only a fragment of its pathway.

reaction | equation | compartment | EC | gene rule | PMID
UDP-N-acetylmuramoyl-L-alanyl-D-glutamate:L-lysine ligase | ATP + L-Lysine + UDP-N-acetylmuramoyl-L-alanyl-D-glutamate => ADP + Phosphate + H+ + UDP-N-acetylmuramoyl-L-alanyl-D-glutamyl-L-lysine | cytosol | 6.3.2.7 | - | -
UDP-N-acetylmuramoyl-L-alanyl-D-glutamyl-L-lysine:alanyl-D-alanine | ATP + Ala-Ala + UDP-N-acetylmuramoyl-L-alanyl-D-glutamyl-L-lysine => ADP + Phosphate + H+ + UDP-N-acetylmuramoyl-L-alanyl-D-glutamyl-L-lysyl-D-alanyl-D-alanine | cytosol | 6.3.2.10 | - | -
UDP-N-acetylmuramoyl-L-alanyl-D-glutamate:L-lysine ligase | ATP + L-Lysine + UDP-N-acetylmuramoyl-L-alanyl-D-glutamate => ADP + Phosphate + H+ + UDP-N-acetylmuramoyl-L-alanyl-gamma-D-glutamyl-L-lysine | cytosol | 6.3.2.7 | - | -
UDP-N-acetylmuramoyl-L-alanyl-D-glutamyl-L-lysine:alanyl-D-alanine | ATP + Ala-Ala + UDP-N-acetylmuramoyl-L-alanyl-gamma-D-glutamyl-L-lysine => ADP + Phosphate + H+ + UDPMurAc(oyl-L-Ala-D-gamma-Glu-L-Lys-D-Ala-D-Ala) | cytosol | 6.3.2.10 | - | -
UDPMurAc(oyl-L-Ala-D-gamma-Glu-L-Lys-D-Ala-D-Ala):undecaprenyl- | Undecaprenylphosphate + UDPMurAc(oyl-L-Ala-D-gamma-Glu-L-Lys-D-Ala-D-Ala) <=> UMP + MurAc(oyl-L-Ala-D-gamma-Glu-L-Lys-D-Ala-D-Ala)-diphospho- undecaprenol | cytosol | 2.7.8.13 | - | -
UDPMurAc(oyl-L-Ala-D-gamma-Glu-L-Lys-D-Ala-D-Ala):undecaprenyl- | Undecaprenylphosphate + UDP-N-acetylmuramoyl-L-alanyl-D-glutamyl-6-carboxy-L-lysyl-D-alanyl- D-alanine <=> UMP + Undecaprenyl-diphospho-N-acetylmuramoyl-L-alanyl-D-glutamyl-meso-2-6-diaminopimeloyl-D-alanyl-D-alanine | cytosol | 2.7.8.13 | - | -
UDP-N-acetylglucosamine-N-acetylmuramyl-(pentapeptide)pyrophosphoryl-undecaprenol N-acetylglucosamine transferase | UDP-N-acetylglucosamine + Undecaprenyl-diphospho-N-acetylmuramoyl-L-alanyl-D-glutamyl-meso-2-6-diaminopimeloyl-D-alanyl-D-alanine <=> UDP + Undecaprenyl-diphospho-N-acetylmuramoyl--N-acetylglucosamine-L-ala-D-glu-meso-2-6-diaminopimeloyl-D-ala-D-ala | cytosol | 2.4.1.227 | - | -
UDP-N-acetylglucosamine-N-acetylmuramyl-(pentapeptide)pyrophosphoryl-undecaprenol N-acetylglucosamine transferase | UDP-N-acetylglucosamine + MurAc(oyl-L-Ala-D-gamma-Glu-L-Lys-D-Ala-D-Ala)-diphospho- undecaprenol <=> UDP + Undecaprenyl-diphospho-N-acetylmuramoyl-(N-acetylglucosamine)-L-alanyl-gamma-D-glutamyl-L-lysyl-D-alanyl-D-alanine | cytosol | 2.4.1.227 | - | -
Undecaprenyl-diphospho-N-acetylmuramoyl-(N-acetylglucosamine)- | ATP + NH3 + Undecaprenyl-diphospho-N-acetylmuramoyl-(N-acetylglucosamine)-L-alanyl-gamma-D-glutamyl-L-lysyl-D-alanyl-D-alanine => ADP + Phosphate + H+ + Undecaprenyl-diphospho-N-acetylmuramoyl-(N-acetylglucosamine)-L-alanyl-D-isoglutaminyl-L-lysyl-D-alanyl-D-alanine | cytosol | 6.3.1.2 | - | -
Undecaprenyl-diphosphate phosphohydrolase | H2O + Bactoprenyl diphosphate => Phosphate + H+ + Undecaprenylphosphate | cytosol | 3.6.1.27 | - | -

Subsystem: Peptidoglycan biosynthesis